Nucleotide metabolism - Bartonella vinsonii subsp. berkhoffii
KEGG pathway bvn01232
Organism: Bartonella vinsonii subsp. berkhoffii (Prokaryotes > Bacteria > Alphaproteobacteria > Bartonella)
The steps and any description are KEGG's general ones. This genome's genes are matched to them by orthology.
Class: Pathway map

Deoxyribonucleotide biosynthesis, ADP/GDP/CDP/UDP => dATP/dGTP/dCTP/dUTP (module M00053, complete in this genome)
1. ADP => dADP. dADP + Thioredoxin disulfide + H2O <=> Thioredoxin + ADP (R02017, EC 1.17.4.1). Catalysed by ribonucleoside-diphosphate reductase alpha chain: nrdE (BVwin_01740); ribonucleoside-diphosphate reductase beta chain: nrdF (BVwin_01750).
2. dADP <=> dATP. ATP + dADP <=> ADP + dATP (R01137, EC 2.7.4.6). Catalysed by nucleoside-diphosphate kinase: ndk (BVwin_04920).
3. New starting compound: GDP => dGDP. dGDP + Thioredoxin disulfide + H2O <=> GDP + Thioredoxin (R02019, EC 1.17.4.1). Catalysed by ribonucleoside-diphosphate reductase alpha chain: nrdE; ribonucleoside-diphosphate reductase beta chain: nrdF.
4. dGDP <=> dGTP. ATP + dGDP <=> ADP + dGTP (R01857, EC 2.7.4.6). Catalysed by nucleoside-diphosphate kinase: ndk.
5. New starting compound: CDP => dCDP. dCDP + Thioredoxin disulfide + H2O <=> Thioredoxin + CDP (R02024, EC 1.17.4.1). Catalysed by ribonucleoside-diphosphate reductase alpha chain: nrdE; ribonucleoside-diphosphate reductase beta chain: nrdF.
6. dCDP <=> dCTP. ATP + dCDP <=> ADP + dCTP (R02326, EC 2.7.4.6). Catalysed by nucleoside-diphosphate kinase: ndk.
7. New starting compound: UDP <=> dUDP. dUDP + Thioredoxin disulfide + H2O <=> Thioredoxin + UDP (R02018, EC 1.17.4.1). Catalysed by ribonucleoside-diphosphate reductase alpha chain: nrdE; ribonucleoside-diphosphate reductase beta chain: nrdF.
8. dUDP <=> dUTP. ATP + dUDP <=> ADP + dUTP (R02331, EC 2.7.4.6). Catalysed by nucleoside-diphosphate kinase: ndk.

Pyrimidine deoxyribonucleotide biosynthesis, UDP => dTTP (module M00938, complete in this genome)
1. UDP <=> dUDP. Reaction R02018 (nrdE, nrdF), as in step 7 of module M00053.
2. dUDP <=> dUTP. Reaction R02331 (ndk), as in step 8 of module M00053.
3. dUTP => dUMP. dUTP + H2O <=> dUMP + Diphosphate (R02100, EC 3.6.1.23). Catalysed by dUTP diphosphatase: dut (BVwin_13230).
4. dUMP => dTMP. dUMP + 5,10-Methylenetetrahydrofolate <=> Dihydrofolate + dTMP (R02101, EC 2.1.1.45). Catalysed by thymidylate synthase: thyA (BVwin_06210).
5. dTMP => dTDP. ATP + dTMP <=> ADP + dTDP (R02094, EC 2.7.4.9). Catalysed by dTMP kinase: tmk (BVwin_07530).
6. dTDP <=> dTTP. ATP + dTDP <=> ADP + dTTP (R02093, EC 2.7.4.6). Catalysed by nucleoside-diphosphate kinase: ndk.

Guanine ribonucleotide biosynthesis, IMP => GDP,GTP (module M00050, complete in this genome)
1. IMP => Xanthosine 5'-phosphate. IMP + NAD+ + H2O <=> Xanthosine 5'-phosphate + NADH + H+ (R01130, EC 1.1.1.205). Catalysed by IMP dehydrogenase: guaB (BVwin_01600).
2. Xanthosine 5'-phosphate => GMP. ATP + Xanthosine 5'-phosphate + Ammonia <=> AMP + Diphosphate + GMP (R01230, EC 6.3.5.2). Catalysed by GMP synthase (glutamine-hydrolysing): guaA (BVwin_01620), guA (BVwin_14570). Alternatively: ATP + Xanthosine 5'-phosphate + L-Glutamine + H2O <=> AMP + Diphosphate + GMP + L-Glutamate (R01231, EC 6.3.5.2). Catalysed by GMP synthase (glutamine-hydrolysing): guaA, guA.
3. GMP <=> GDP. ATP + GMP <=> ADP + GDP (R00332, EC 2.7.4.8). Catalysed by guanylate kinase: gmk (BVwin_04760).
4. GDP <=> GTP. ATP + GDP <=> ADP + GTP (R00330, EC 2.7.4.6). Catalysed by nucleoside-diphosphate kinase: ndk.

Pyrimidine ribonucleotide biosynthesis, UMP => UDP/UTP,CDP/CTP (module M00052, complete in this genome)
1. UMP <=> UDP. ATP + UMP <=> ADP + UDP (R00158, EC 2.7.4.22). Catalysed by uridylate kinase: pyrH (BVwin_03760).
2. UDP <=> UTP. ATP + UDP <=> ADP + UTP (R00156, EC 2.7.4.6). Catalysed by nucleoside-diphosphate kinase: ndk.
3. UTP => CTP. ATP + UTP + Ammonia <=> ADP + Orthophosphate + CTP (R00571, EC 6.3.4.2). Catalysed by CTP synthase: pyrG (BVwin_05080). Alternatively: ATP + UTP + L-Glutamine + H2O <=> ADP + Orthophosphate + CTP + L-Glutamate (R00573, EC 6.3.4.2). Catalysed by CTP synthase: pyrG.
4. CTP <=> CDP. ATP + CDP <=> ADP + CTP (R00570, EC 2.7.4.6). Catalysed by nucleoside-diphosphate kinase: ndk.

Adenine ribonucleotide biosynthesis, IMP => ADP,ATP (module M00049, complete in this genome)
1. IMP => N6-(1,2-Dicarboxyethyl)-AMP. GTP + IMP + L-Aspartate <=> GDP + Orthophosphate + N6-(1,2-Dicarboxyethyl)-AMP (R01135, EC 6.3.4.4). Catalysed by adenylosuccinate synthase: purA (BVwin_02770).
2. N6-(1,2-Dicarboxyethyl)-AMP => AMP. N6-(1,2-Dicarboxyethyl)-AMP <=> Fumarate + AMP (R01083, EC 4.3.2.2). Catalysed by adenylosuccinate lyase: purB (BVwin_08510).
3. AMP <=> ADP. ATP + AMP <=> 2 ADP (R00127, EC 2.7.4.3). Catalysed by adenylate kinase: adk (BVwin_09050).
4. ADP <=> ATP. ATP + NDP <=> ADP + Nucleoside triphosphate (R00331, EC 2.7.4.6). Catalysed by nucleoside-diphosphate kinase: ndk.

Further reactions
- Adenosine => Inosine. Adenosine + H2O <=> Inosine + Ammonia (R01560, EC 3.5.4.4). Catalysed by purine-nucleoside/S-methyl-5'-thioadenosine phosphorylase / adenosine deaminase: BVwin_10120.
- Inosine <=> Hypoxanthine. Inosine + Orthophosphate <=> Hypoxanthine + alpha-D-Ribose 1-phosphate (R01863, EC 2.4.2.1). Catalysed by purine-nucleoside/S-methyl-5'-thioadenosine phosphorylase / adenosine deaminase: BVwin_10120.
- Guanosine <=> Guanine. Guanosine + Orthophosphate <=> Guanine + alpha-D-Ribose 1-phosphate (R02147, EC 2.4.2.1). Catalysed by purine-nucleoside/S-methyl-5'-thioadenosine phosphorylase / adenosine deaminase: BVwin_10120.
- dGTP => Deoxyguanosine. dGTP + H2O <=> Deoxyguanosine + Triphosphate (R01856, EC 3.1.5.1). Catalysed by dGTPase: dgt (BVwin_08740).
- dGMP => Deoxyguanosine. dGMP + H2O <=> Deoxyguanosine + Orthophosphate (R01968, EC 3.1.3.89). Catalysed by 5'-nucleotidase: BVwin_04520.
- dGMP <=> dGDP. ATP + dGMP <=> ADP + dGDP (R02090, EC 2.7.4.8). Catalysed by guanylate kinase: gmk.
- CMP <=> CDP. ATP + CMP <=> ADP + CDP (R00512, EC 2.7.4.25). Catalysed by CMP/dCMP kinase: cmk (BVwin_00860).
- dUMP => dUDP. ATP + dUMP <=> ADP + dUDP (R02098, EC 2.7.4.9). Catalysed by dTMP kinase: tmk.
- dUMP => Deoxyuridine. dUMP + H2O <=> Deoxyuridine + Orthophosphate (R02102, EC 3.1.3.89). Catalysed by 5'-nucleotidase: BVwin_04520.
- dCMP => Deoxycytidine. dCMP + H2O <=> Deoxycytidine + Orthophosphate (R01664, EC 3.1.3.89). Catalysed by 5'-nucleotidase: BVwin_04520.
- dCMP <=> dCDP. ATP + dCMP <=> ADP + dCDP (R01665, EC 2.7.4.25). Catalysed by CMP/dCMP kinase: cmk.
- dCTP => dUTP. dCTP + H2O <=> dUTP + Ammonia (R02325, EC 3.5.4.13). Catalysed by dCTP deaminase: dcd (BVwin_02450).
- dTMP => Thymidine. dTMP + H2O <=> Thymidine + Orthophosphate (R01569, EC 3.1.3.89). Catalysed by 5'-nucleotidase: BVwin_04520.
- dTTP => dTMP. dTTP + H2O <=> dTMP + Diphosphate (R11323, EC 3.6.1.-). Catalysed by nucleoside triphosphate pyrophosphatase: maf1 (BVwin_00020), maf2 (BVwin_12790).
- Adenosine <=> Adenine. Adenosine + Orthophosphate <=> Adenine + alpha-D-Ribose 1-phosphate (R01561, EC 2.4.2.1). Catalysed by purine-nucleoside/S-methyl-5'-thioadenosine phosphorylase / adenosine deaminase: BVwin_10120.
- UTP => UMP. UTP + H2O <=> UMP + Diphosphate (R00662, EC 3.6.1.-). Catalysed by nucleoside triphosphate pyrophosphatase: maf1, maf2.
- CTP => CMP. CTP + H2O <=> CMP + Diphosphate (R00515, EC 3.6.1.-). Catalysed by nucleoside triphosphate pyrophosphatase: maf1, maf2.
- XTP => Xanthosine 5'-phosphate. XTP + H2O <=> Xanthosine 5'-phosphate + Diphosphate (R02720, EC 3.6.1.66). Catalysed by XTP/dITP diphosphohydrolase: BVwin_00480.
- dIDP <=> dITP. ATP + dIDP <=> ADP + dITP (R03530, EC 2.7.4.6). Catalysed by nucleoside-diphosphate kinase: ndk.
- dITP => 2'-Deoxyinosine 5'-phosphate. dITP + H2O <=> 2'-Deoxyinosine 5'-phosphate + Diphosphate (R03531, EC 3.6.1.66). Catalysed by XTP/dITP diphosphohydrolase: BVwin_00480.
- 2'-Deoxyinosine 5'-phosphate => Deoxyinosine. 2'-Deoxyinosine 5'-phosphate + H2O <=> Deoxyinosine + Orthophosphate (R12958, EC 3.1.3.89). Catalysed by 5'-nucleotidase: BVwin_04520.
- IDP <=> ITP. ATP + IDP <=> ADP + ITP (R00722, EC 2.7.4.6). Catalysed by nucleoside-diphosphate kinase: ndk.
- dAMP <=> dADP. ATP + dAMP <=> ADP + dADP (R01547, EC 2.7.4.3). Catalysed by adenylate kinase: adk.
- dAMP => Deoxyadenosine. dAMP + H2O <=> Deoxyadenosine + Orthophosphate (R02088, EC 3.1.3.89). Catalysed by 5'-nucleotidase: BVwin_04520.

Modules complete in this genome
- Adenine ribonucleotide biosynthesis, IMP => ADP,ATP (M00049)
- Guanine ribonucleotide biosynthesis, IMP => GDP,GTP (M00050)
- Pyrimidine ribonucleotide biosynthesis, UMP => UDP/UTP,CDP/CTP (M00052)
- Deoxyribonucleotide biosynthesis, ADP/GDP/CDP/UDP => dATP/dGTP/dCTP/dUTP (M00053)
- Pyrimidine deoxyribonucleotide biosynthesis, UDP => dTTP (M00938)
